Path2Models BMID000000140580: Lysine biosynthesis
Organism: Bacillus cereus (strain G9842)
18 reactions and 33 genes.
The model assigns no subsystems; reactions are grouped by the KEGG pathway of their KEGG reaction, so a group may be only a fragment of its pathway. Arrows are two-way because the pipeline did not curate directions.

reaction | equation | compartment | EC | gene rule | PMID
ATP:L-aspartate 4-phosphotransferase | ATP + L-aspartate(1-) <=> 4-phosphonato-L-aspartic acid(2-) + ADP | intracellular | 2.7.2.4 | BCG9842_B1401 or BCG9842_B3521 or MetaCyc_GI5L_1758_MONOMER or MetaCyc_GI5L_3865_MONOMER | -
L-Aspartate-4-semialdehyde:NADP+ oxidoreductase (phosphorylating) | H(+) + 4-phosphonato-L-aspartic acid(2-) + NADPH <=> L-aspartate 4-semialdehyde + NADP(+) + phosphate | intracellular | 1.2.1.11 | BCG9842_B1400 or BCG9842_B2939 or MetaCyc_GI5L_2337_MONOMER or MetaCyc_GI5L_3866_MONOMER | -
L-Homoserine:NAD+ oxidoreductase | H(+) + NADH(2-) + L-aspartate 4-semialdehyde <=> L-homoserine zwitterion + NAD(+) | intracellular | 1.1.1.3 | BCG9842_B2743 or BCG9842_B3357 or BCG9842_B5424 | -
L-homoserine:NADP+ oxidoreductase | H(+) + L-aspartate 4-semialdehyde + NADPH <=> L-homoserine zwitterion + NADP(+) | intracellular | 1.1.1.3 | BCG9842_B2743 or BCG9842_B3357 or BCG9842_B5424 or MetaCyc_GI5L_2533_MONOMER or MetaCyc_GI5L_1920_MONOMER or MetaCyc_GI5L_5529_MONOMER | -
2,3,4,5-Tetrahydrodipicolinate:NADP+ oxidoreductase | H(+) + NADPH + (S)-2,3-dihydrodipicolinate <=> (S)-2,3,4,5-tetrahydrodipicolinate(2-) + NADP(+) | intracellular | 1.3.1.26 | BCG9842_B3757 | -
LysW-gamma-L-alpha-aminoadipate 6-semialdehyde:NADP+ 6-oxidoreductase (phosphorylating) | H(+) + LysW-gamma-L-alpha-aminoadipyl 6-phosphate + NADPH <=> 2 H(+) + LysW-gamma-L-alpha-aminoadipate 6-semialdehyde + NADP(+) + phosphate | intracellular | 1.2.1.- | BCG9842_B4603 | -
2,3,4,5-Tetrahydrodipicolinate:NAD+ oxidoreductase | H(+) + NADH(2-) + (S)-2,3-dihydrodipicolinate <=> (S)-2,3,4,5-tetrahydrodipicolinate(2-) + NAD(+) | intracellular | 1.3.1.26 | BCG9842_B3757 | -
Acetyl-CoA:L-2,3,4,5-tetrahydrodipicolinate N2-acetyltransferase | H2O + acetyl-CoA(4-) + (S)-2,3,4,5-tetrahydrodipicolinate(2-) <=> CoA + (S)-2-acetamido-6-oxopimelate(2-) | intracellular | 2.3.1.89 | BCG9842_B1156 | -
R04467 | (S)-2-acetamido-6-oxopimelate(2-) + L-glutamate <=> N-acetyl-LL-2,6-diaminopimelate(1-) + 2-oxoglutarate | intracellular | 2.6.1.- | BCG9842_B1124 | -
N6-Acetyl-LL-2,6-diaminoheptanedioate amidohydrolase | acetate + (2S,6S)-2,6-diaminopimelic acid dizwitterion <=> N-acetyl-LL-2,6-diaminopimelate(1-) + H2O | intracellular | 3.5.1.47 | BCG9842_B1157 | -
R04336 | H(+) + H2O + (S)-2,3,4,5-tetrahydrodipicolinate(2-) <=> (S)-2-amino-6-oxopimelate | intracellular | 3.5.99.- | - | -
L-aspartate-4-semialdehyde hydro-lyase [adding pyruvate and cyclizing; (2S,4S)-4-hydroxy-2,3,4,5-tetrahydrodipicolinate-forming] | pyruvate + L-aspartate 4-semialdehyde <=> H(+) + H2O + (4S)-4-hydroxy-2,3,4,5-tetrahydro-(2S)-dipicolinate | intracellular | 4.3.3.-, 4.3.3.7 | BCG9842_B1402 or BCG9842_B2449 or MetaCyc_GI5L_2824_MONOMER or MetaCyc_GI5L_3864_MONOMER | -
UDP-N-acetylmuramoyl-L-alanyl-D-glutamyl-meso-2,6-diaminoheptanedioate:D-alanyl-D-alanine ligase(ADP-forming) | H(+) + UDP-N-acetylmuramoyl-L-alanyl-D-glutamyl-6-carboxy-L-lysyl-D-alanyl-D-alanine + ADP + phosphate <=> UDP-N-acetylmuramoyl-L-alanyl-D-gamma-glutamyl-meso-2,6-diaminoheptanedioate(4-) + ATP + D-alanyl-D-alanine | intracellular | 6.3.2.10, 6.3.2.15 | BCG9842_B5064 or MetaCyc_GI5L_247_MONOMER | -
UDP-N-acetylmuramoyl-L-alanyl-D-glutamate:(L)-meso-2,6-diaminoheptanedioate gamma-ligase (ADP-forming) | H(+) + UDP-N-acetylmuramoyl-L-alanyl-D-gamma-glutamyl-meso-2,6-diaminoheptanedioate(4-) + ADP + phosphate <=> ATP + meso-2,6-diaminopimelic acid dizwitterion + UDP-N-acetylmuramoyl-L-alanyl-D-glutamate(4-) | intracellular | 6.3.2.13 | BCG9842_B1226 or MetaCyc_GI5L_4035_MONOMER | -
LL-2,6-Diaminoheptanedioate 2-epimerase | (2S,6S)-2,6-diaminopimelic acid dizwitterion <=> meso-2,6-diaminopimelic acid dizwitterion | intracellular | 5.1.1.7 | BCG9842_B0166 or MetaCyc_GI5L_5082_MONOMER | -
meso-2,6-diaminoheptanedioate carboxy-lyase (L-lysine-forming) | H(+) + meso-2,6-diaminopimelic acid dizwitterion <=> CO(2) + L-lysinium(1+) | intracellular | 4.1.1.20 | BCG9842_B3871 or MetaCyc_GI5L_1414_MONOMER | -
N-Succinyl-LL-2,6-diaminoheptanedioate amidohydrolase | succinate(2-) + (2S,6S)-2,6-diaminopimelic acid dizwitterion <=> N-(3-carboxylatopropionyl)-LL-2,6-diaminopimelate(2-) + H2O | intracellular | 3.5.1.18 | BCG9842_B0420 | -
2-Hydroxybutane-1,2,4-tricarboxylate hydro-lyase | H2O + but-1-ene-1,2,4-tricarboxylate <=> (2R)-homocitrate | intracellular | 4.2.1.114, 4.2.1.36, 4.2.1.79 | BCG9842_B1593 | -

Genes: BCG9842_B1401, BCG9842_B3521, MetaCyc_GI5L_1758_MONOMER, MetaCyc_GI5L_3865_MONOMER, BCG9842_B1400, BCG9842_B2939, MetaCyc_GI5L_2337_MONOMER, MetaCyc_GI5L_3866_MONOMER, BCG9842_B2743, BCG9842_B3357, BCG9842_B5424, MetaCyc_GI5L_2533_MONOMER, MetaCyc_GI5L_1920_MONOMER, MetaCyc_GI5L_5529_MONOMER, BCG9842_B5064, MetaCyc_GI5L_247_MONOMER, BCG9842_B1402, BCG9842_B2449, MetaCyc_GI5L_2824_MONOMER, MetaCyc_GI5L_3864_MONOMER, BCG9842_B3757, BCG9842_B1156, BCG9842_B1124, BCG9842_B1157, BCG9842_B0420, BCG9842_B0166, MetaCyc_GI5L_5082_MONOMER, BCG9842_B3871, MetaCyc_GI5L_1414_MONOMER, BCG9842_B1226, MetaCyc_GI5L_4035_MONOMER, BCG9842_B1593, BCG9842_B4603